2-carboxy-1,4-naphthoquinol biosynthesis in an organism or community that the file does not name
Subsystem of Leptolyngbya_sp.O-77 (paromita98/RECONSTRUCTION-OF-GENOME-SCALE-METABOLIC-MODEL), a genome-scale metabolic model of an organism or community that the file does not name. It holds 4 reactions and 3 genes.

- Chorismate <=> Isochorismate in the cytosol. Chorismate hydroxymutase (EC 5.4.4.2), encoded by NZ_AP017367_1_3978707_3977406.
- H+ + 2-Oxoglutarate + Isochorismate => CO2 + 2-Succinyl-5-enolpyruvyl-6-hydroxy-3-cyclohexene-1-carboxylate in the cytosol. 2-succinyl-5-enolpyruvyl-6-hydroxy-3-cyclohexene-1-carboxylate synthase (EC 2.2.1.9), encoded by NZ_AP017367_1_5394210_5395850.
- Succinylbenzoyl-CoA => CoA + 1-4-Dihydroxy-2-naphthoate in the cytosol. O-Succinylbenzoyl-CoA 1,4-dihydroxy-2-naphthoate-lyase (EC 4.1.3.36), encoded by NZ_AP017367_1_2699715_2698891.
- H+ + Succinylbenzoyl-CoA => H2O + 1,4-Dihydroxy-2-naphthoyl-CoA in the cytosol. 4-(2-carboxyphenyl)-4-oxobutanoyl-CoA dehydratase (cyclizing) (EC 4.1.3.36), encoded by NZ_AP017367_1_2699715_2698891.

Genes: NZ_AP017367_1_3978707_3977406, NZ_AP017367_1_2699715_2698891, NZ_AP017367_1_5394210_5395850